DNA replication - Riemerella anatipestifer RA-CH-2
KEGG pathway rae03030
Organism: Riemerella anatipestifer RA-CH-2 (Prokaryotes > Bacteria > Bacteroidota > Riemerella)
Derived from the reference map by orthology, which does not show that the pathway is active here.
Class: Genetic Information Processing > Replication and repair

A complex network of interacting proteins and enzymes is required for DNA replication. Generally, DNA replication follows a multistep enzymatic pathway. At the DNA replication fork, a DNA helicase (DnaB or MCM complex) precedes the DNA synthetic machinery and unwinds the duplex parental DNA in cooperation with the SSB or RPA. On the leading strand, replication occurs continuously in a 5 to 3 direction, whereas on the lagging strand, DNA replication occurs discontinuously by synthesis and joining of short Okazaki fragments. In prokaryotes, the leading strand replication apparatus consists of a DNA polymerase (pol III core), a sliding clamp (beta), and a clamp loader (gamma delta complex). The DNA primase (DnaG) is needed to form RNA primers. Normally, during replication of the lagging-strand DNA template, an RNA primer is removed either by an RNase H or by the 5 to 3 exonuclease activity of DNA pol I, and the DNA ligase joins the Okazaki fragments. In eukaryotes, three DNA polymerases (alpha, delta, and epsilon) have been identified. DNA primase forms a permanent complex with DNA polymerase alpha. PCNA and RFC function as a clamp and a clamp loader. FEN 1 and RNase H1 remove the RNA from the Okazaki fragments and DNA ligase I joins the DNA.

## Genes
  G148_0285: hypothetical protein [K02342; EC 2.7.7.7]
  G148_1070: hypothetical protein [K02342; EC 2.7.7.7]
  G148_0996: hypothetical protein [K02337; EC 2.7.7.7]
  G148_1105: DNA polymerase III, gamma/tau subunits [K02343; EC 2.7.7.7]
  G148_1543: ATPase involved in DNA replication [K02341; EC 2.7.7.7]
  G148_1495: hypothetical protein [K02340; EC 2.7.7.7]
  G148_1246: hypothetical protein [K02338; EC 2.7.7.7]
  G148_0960: Replicative DNA helicase [K02314; EC 5.6.2.3]
  G148_1692: DNA primase (bacterial type) [K02316; EC 2.7.7.101]
  G148_1306: Single-stranded DNA-binding protein [K03111]
  G148_0961: Ribonuclease HI [K03469; EC 3.1.26.4]
  G148_0845: Ribonuclease HII [K03470; EC 3.1.26.4]
  G148_1419: DNA polymerase I - 3'-5' exonuclease and polymerase domains [K02335; EC 2.7.7.7]
  G148_1982: NAD-dependent DNA ligase (contains BRCT domain type II) [K01972; EC 6.5.1.2]
